Cardiolipin Biosynthesis CL(18:0/20:5(5Z,8Z,11Z,14Z,17Z)/22:6(4Z,7Z,10Z,13Z,16Z,19Z)/18:0) (SMP0213304)

Organism: Homo sapiens
Category: Metabolite Pathway / Metabolic

Description
Cardiolipin (CL) is an important component of the inner mitochondrial membrane where it constitutes about 20% of the total lipid composition. It is essential for the optimal function of numerous enzymes that are involved in mitochondrial energy metabolism (Wikipedia). Cardiolipin biosynthesis occurs mainly in the mitochondria, but there also exists an alternative synthesis route for CDP-diacylglycerol that takes place in the endoplasmic reticulum. This second route may supplement this pathway. All membrane-localized enzymes are coloured dark green in the image. First, dihydroxyacetone phosphate (or glycerone phosphate) from glycolysis is used by the cytosolic enzyme glycerol-3-phosphate dehydrogenase [NAD(+)] to synthesize sn-glycerol 3-phosphate. Second, the mitochondrial outer membrane enzyme glycerol-3-phosphate acyltransferase esterifies an acyl-group to the sn-1 position of sn-glycerol 3-phosphate to form 1-acyl-sn-glycerol 3-phosphate (lysophosphatidic acid or LPA). Third, the enzyme 1-acyl-sn-glycerol-3-phosphate acyltransferase converts LPA into phosphatidic acid (PA or 1,2-diacyl-sn-glycerol 3-phosphate) by esterifying an acyl-group to the sn-2 position of the glycerol backbone. PA is then transferred to the inner mitochondrial membrane to continue cardiolipin synthesis. Fourth, magnesium-dependent phosphatidate cytidylyltransferase catalyzes the conversion of PA into CDP-diacylglycerol. Fifth, CDP-diacylglycerol--glycerol-3-phosphate 3-phosphatidyltransferase synthesizes phosphatidylglycerophosphate (PGP). Sixth, phosphatidylglycerophosphatase and protein-tyrosine phosphatase dephosphorylates PGP to form phosphatidylglycerol (PG). Last, cardiolipin synthase catalyzes the synthesis of cardiolipin by transferring a phosphatidyl group from a second CDP-diacylglycerol to PG. It requires a divalent metal cation cofactor.

Reactions among these elements
1. Dihydroxyacetone phosphate + NADH => Glycerol 3-phosphate + NAD; catalyst: Glycerol-3-phosphate dehydrogenase [NAD(+)], cytoplasmic (GPD1)
2. CDP-DG(18:0/20:5(5Z,8Z,11Z,14Z,17Z)) + Glycerol 3-phosphate => PGP(18:0/20:5(5Z,8Z,11Z,14Z,17Z)) + Cytidine monophosphate; catalyst: CDP-diacylglycerol--glycerol-3-phosphate 3-phosphatidyltransferase, mitochondrial
3. LysoPA(18:0/0:0) + Eicosapentaenoyl-CoA => Coenzyme A + PA(18:0/20:5(5Z,8Z,11Z,14Z,17Z)); catalyst: 1-Acyl-sn-glycerol-3-phosphate acyltransferase epsilon

Proteins
Glycerol-3-phosphate dehydrogenase [NAD(+)], cytoplasmic (GPD1, P21695); 1-Acyl-sn-glycerol-3-phosphate acyltransferase epsilon (AGPAT5, Q9NUQ2); Phosphatidate cytidylyltransferase 2 (CDS2, O95674); CDP-diacylglycerol--glycerol-3-phosphate 3-phosphatidyltransferase, mitochondrial (PGS1, Q32NB8); Phosphatidylglycerophosphatase and protein-tyrosine phosphatase 1 (PTPMT1, Q8WUK0); Cardiolipin synthase (CRLS1, Q9UJA2); Glycerol-3-phosphate acyltransferase

Genes in the diagram
GPAM

Metabolites
CDP-DG(18:0/20:5(5Z,8Z,11Z,14Z,17Z)); CDP-DG(22:6(4Z,7Z,10Z,13Z,16Z,19Z)/18:0); Coenzyme A; Cytidine monophosphate; Cytidine triphosphate; Dihydroxyacetone phosphate; Eicosapentaenoyl-CoA; Glycerol 3-phosphate; Heptadecanoyl-CoA; Hydrogen Ion; LysoPA(18:0/0:0); NAD; NADH; PA(18:0/20:5(5Z,8Z,11Z,14Z,17Z)); PG(16:0/16:0); PGP(18:0/20:5(5Z,8Z,11Z,14Z,17Z)); Phosphate; Pyrophosphate; Water

References
PMID 16678169, PMID 21173190, PMID 22409430, PMID 16460752, PMID 24549054, PMID 7772607, PMID 14702039, PMID 17974005